D-Amino acid metabolism - Brucella suis VBI22
KEGG pathway bsv00470
Organism: Brucella suis VBI22 (Prokaryotes > Bacteria > Alphaproteobacteria > Brucella)
Genes are placed on KEGG's reference pathway by orthology. The organism may not use every step.
Class: Metabolism > Metabolism of other amino acids

Hydroxyproline degradation, trans-4-hydroxy-L-proline => 2-oxoglutarate (module M00948, partly present)
1. Hydroxyproline <=> cis-4-Hydroxy-D-proline (R03296, EC 5.1.1.8). Catalysed by 4-hydroxyproline epimerase: BSVBI22_A1788.
2. cis-4-Hydroxy-D-proline => 1-Pyrroline-4-hydroxy-2-carboxylate. Reaction R11428. No gene is listed for this step.
3. 1-Pyrroline-4-hydroxy-2-carboxylate => 2,5-Dioxopentanoate. 1-Pyrroline-4-hydroxy-2-carboxylate + H2O <=> 2,5-Dioxopentanoate + Ammonia (R02280, EC 3.5.4.22). Catalysed by 1-pyrroline-4-hydroxy-2-carboxylate deaminase: BSVBI22_B0235.
4. 2,5-Dioxopentanoate => 2-Oxoglutarate. Reaction R00264. No gene is listed for this step.

Further reactions
  D-Ornithine <=> 5-Amino-2-oxopentanoic acid. D-Ornithine + 2-Oxo acid <=> 5-Amino-2-oxopentanoic acid + D-Amino acid (R02459, EC 2.6.1.21). Catalysed by D-alanine transaminase: BSVBI22_B0925.
  D-Arginine <=> 5-Guanidino-2-oxopentanoate. D-Arginine + 2-Oxo acid <=> 5-Guanidino-2-oxopentanoate + D-Amino acid (R02924, EC 2.6.1.21). Catalysed by D-alanine transaminase: BSVBI22_B0925.
  L-Alanine <=> D-Alanine (R00401, EC 5.1.1.1). Catalysed by alanine racemase: alr (BSVBI22_B0914).
  D-Alanine <=> Pyruvate. D-Alanine + 2-Oxoglutarate <=> Pyruvate + D-Glutamate (R01148, EC 2.6.1.21). Catalysed by D-alanine transaminase: BSVBI22_B0925.
  D-Alanine => D-Alanyl-D-alanine. ATP + 2 D-Alanine <=> ADP + Orthophosphate + D-Alanyl-D-alanine (R01150, EC 6.3.2.4). Catalysed by D-alanine-D-alanine ligase: ddlA (BSVBI22_A1267), ddl (BSVBI22_A1422).
  D-Alanine <=> Pyruvate. D-Amino acid + Pyruvate <=> 2-Oxo acid + D-Alanine (R01344, EC 2.6.1.21). Catalysed by D-alanine transaminase: BSVBI22_B0925.
  D-Glutamine => D-Glutamate. D-Glutamine + H2O <=> D-Glutamate + Ammonia (R01579, EC 3.5.1.2). Catalysed by glutaminase: BSVBI22_B0336; phosphoribosylformylglycinamidine synthase subunit PurQ / glutaminase: purQ (BSVBI22_A0836).
  D-Glutamate => UDP-N-acetylmuramoyl-L-alanyl-D-glutamate. ATP + UDP-N-acetylmuramoyl-L-alanine + D-Glutamate <=> ADP + Orthophosphate + UDP-N-acetylmuramoyl-L-alanyl-D-glutamate (R02783, EC 6.3.2.9). Catalysed by UDP-N-acetylmuramoylalanine--D-glutamate ligase: murD (BSVBI22_A1427).
  N-Acetyl-D-glutamate <=> N-Acetyl-L-glutamate (R13097, EC 5.1.1.25). Catalysed by L-Ala-D/L-Glu epimerase / N-acetyl-D-glutamate racemase: BSVBI22_A1014.
  L-Glutamate <=> D-Glutamate (R00260, EC 5.1.1.3). Catalysed by glutamate racemase: murI (BSVBI22_A1191).
  D-Phenylalanine => Phenylpyruvate. D-Phenylalanine + H2O + Quinone <=> Phenylpyruvate + Ammonia + Hydroquinone (R01374, EC 1.4.5.1). Catalysed by D-amino-acid dehydrogenase: dadA (BSVBI22_B0915).
  D-Phenylalanine <=> Phenylpyruvate. D-Phenylalanine + 2-Oxoglutarate <=> Phenylpyruvate + D-Glutamate (R01582, EC 2.6.1.21). Catalysed by D-alanine transaminase: BSVBI22_B0925.
  LL-2,6-Diaminoheptanedioate <=> meso-2,6-Diaminoheptanedioate (R02735, EC 5.1.1.7). Catalysed by diaminopimelate epimerase: dapF (BSVBI22_A1928).
  meso-2,6-Diaminoheptanedioate => L-Lysine. meso-2,6-Diaminoheptanedioate <=> L-Lysine + CO2 (R00451, EC 4.1.1.20). Catalysed by diaminopimelate decarboxylase: lysA (BSVBI22_A1979).
  D-Lysine => 6-Amino-2-oxohexanoate. D-Lysine + 2-Oxo acid <=> 6-Amino-2-oxohexanoate + D-Amino acid (R02851, EC 2.6.1.21). Catalysed by D-alanine transaminase: BSVBI22_B0925.
